Methionine and cysteine metabolism in Serratia liquefaciens
Subsystem of Serratia_liquefaciens_S38_bc38 (TheMEMOLab/SalmonMicrobialGenomeAtlas_SMGA), a genome-scale metabolic model of Serratia liquefaciens. It holds 33 reactions and 43 genes.

- D-Cysteine + Water => Hydrogen sulfide + Ammonium + Pyruvate in the cytosol. D-cysteine desulfhydrase (EC 4.4.1.15), encoded by Serratia_liquefaciens_S38_bc38__testmultiplegenomes.RAST.CDS.5016.
- O-Acetyl-L-serine + Hydrogen sulfide => Acetate + L-cysteine + proton in the cytosol. cysteine synthase (EC 2.5.1.47, 2.5.1.65), encoded by Serratia_liquefaciens_S38_bc38__testmultiplegenomes.RAST.CDS.4411 or Serratia_liquefaciens_S38_bc38__testmultiplegenomes.RAST.CDS.4420.
- O-Acetyl-L-serine + Reduced thioredoxin + thiosulfate(2-) <=> Acetate + L-cysteine + proton + Sulfite + Oxidized thioredoxin in the cytosol. cysteine synthase (Thiosulfate), encoded by Serratia_liquefaciens_S38_bc38__testmultiplegenomes.RAST.CDS.4420.
- L-cysteine + Water => Hydrogen sulfide + Ammonium + Pyruvate in the cytosol. Cysteine Desulfhydrase (EC 4.4.1.1, 4.4.1.28, 4.4.1.8), encoded by Serratia_liquefaciens_S38_bc38__testmultiplegenomes.RAST.CDS.1369.
- Hydrogen sulfide + O-Succinyl-L-homoserine => proton + L-homocysteine + Succinate in the cytosol. O-succinylhomoserine lyase (H2S), irreversible (EC 2.5.1.-, 2.5.1.48), encoded by Serratia_liquefaciens_S38_bc38__testmultiplegenomes.RAST.CDS.3172.
- S-Adenosyl-L-homocysteine + Water <=> Adenosine + L-homocysteine in the cytosol. Adenosylhomocysteinase, encoded by Serratia_liquefaciens_S38_bc38__testmultiplegenomes.RAST.CDS.1680.
- L-homocysteine + L-serine => L-cystathionine + Water in the cytosol. Cystathionine Beta-Synthase (EC 4.2.1.22), encoded by Serratia_liquefaciens_S38_bc38__testmultiplegenomes.RAST.CDS.1368.
- L-cystathionine + Water => 2-Oxobutanoate + L-cysteine + Ammonium in the cytosol. Cystathionine G-Lyase (EC 4.4.1.1), encoded by Serratia_liquefaciens_S38_bc38__testmultiplegenomes.RAST.CDS.1369.
- 2-Oxoglutarate + L-cysteine <=> L-glutamate + 3-mercaptopyruvate in the cytosol. Cysteine Transaminase (EC 2.6.1.1, 2.6.1.3), encoded by Serratia_liquefaciens_S38_bc38__testmultiplegenomes.RAST.CDS.874 or Serratia_liquefaciens_S38_bc38__testmultiplegenomes.RAST.CDS.4522 or Serratia_liquefaciens_S38_bc38__testmultiplegenomes.RAST.CDS.1653 or Serratia_liquefaciens_S38_bc38__testmultiplegenomes.RAST.CDS.4889 or Serratia_liquefaciens_S38_bc38__testmultiplegenomes.RAST.CDS.4139 or Serratia_liquefaciens_S38_bc38__testmultiplegenomes.RAST.CDS.4515 or Serratia_liquefaciens_S38_bc38__testmultiplegenomes.RAST.CDS.1268.
- 2-keto-4-methylthiobutyrate + L-glutamate => 2-Oxoglutarate + L-methionine in the cytosol. 2-keto-4-methylthiobutyrate transamination (EC 2.6.1.5, 2.6.1.57), encoded by Serratia_liquefaciens_S38_bc38__testmultiplegenomes.RAST.CDS.2146.
- ATP + Water + L-methionine => S-Adenosyl-L-methionine + hydrogenphosphate + Diphosphate in the cytosol. Methionine Adenosyltransferase (EC 2.5.1.6), encoded by Serratia_liquefaciens_S38_bc38__testmultiplegenomes.RAST.CDS.3870.
- 5 Methyltetrahydropteroyltri L glutamate + S-Adenosyl-L-homocysteine + proton <=> S-Adenosyl-L-methionine + Tetrahydropteroyltri L glutamate in the cytosol. Methyltransferase, encoded by Serratia_liquefaciens_S38_bc38__testmultiplegenomes.RAST.CDS.4810 or Serratia_liquefaciens_S38_bc38__testmultiplegenomes.RAST.CDS.2783.
- S-Adenosyl-L-methionine + L-homocysteine => S-Adenosyl-L-homocysteine + proton + L-methionine in the cytosol. homocysteine S-methyltransferase (EC 2.1.1, 2.1.1.10), encoded by Serratia_liquefaciens_S38_bc38__testmultiplegenomes.RAST.CDS.4393.
- S-Adenosyl-L-homocysteine + Water <=> Adenine + S-Ribosyl-L-homocysteine in the cytosol. S-adenosylhomocysteine nucleosidase reversible (EC 3.2.2.9), encoded by Serratia_liquefaciens_S38_bc38__testmultiplegenomes.RAST.CDS.1358 or Serratia_liquefaciens_S38_bc38__testmultiplegenomes.RAST.CDS.2279.
- S-Ribosyl-L-homocysteine => 4,5-dihydroxy-2,3-pentanedione + L-homocysteine in the cytosol. S-ribosylhomocysteine cleavage enzyme (EC 4.4.1.21), encoded by Serratia_liquefaciens_S38_bc38__testmultiplegenomes.RAST.CDS.2220.
- L-homocysteine + S-Methyl-L-methionine => proton + 2 L-methionine in the cytosol. Homocysteine Methyltransferase (EC 2.1.1.10), encoded by Serratia_liquefaciens_S38_bc38__testmultiplegenomes.RAST.CDS.4393.
- Water + L-methionine => 2-Oxobutanoate + Methanethiol + Ammonium in the cytosol. methionine g lyase (EC 4.4.1.11), encoded by Serratia_liquefaciens_S38_bc38__testmultiplegenomes.RAST.CDS.2267.
- 5-Methyltetrahydrofolate + L-homocysteine <=> proton + L-methionine + 5,6,7,8-Tetrahydrofolate in the cytosol. 5-MethyltetrahydrofolateL-homocysteine S-methyltransferase, encoded by Serratia_liquefaciens_S38_bc38__testmultiplegenomes.RAST.CDS.3442.
- 5 Methyltetrahydropteroyltri L glutamate + L-homocysteine => L-methionine + Tetrahydropteroyltri L glutamate in the cytosol. 5 methyltetrahydropteroyltriglutamate homocysteine S methyltransferase, encoded by Serratia_liquefaciens_S38_bc38__testmultiplegenomes.RAST.CDS.2783 or Serratia_liquefaciens_S38_bc38__testmultiplegenomes.RAST.CDS.4810.
- O-Acetyl-L-homoserine + L-cysteine => Acetate + L-cystathionine + proton in the cytosol. O-Acetyl-L-homoserine succinate-lyase (adding cysteine) (EC 2.5.1.48), encoded by Serratia_liquefaciens_S38_bc38__testmultiplegenomes.RAST.CDS.3172.
- L-cystathionine + Water => L-homocysteine + Ammonium + Pyruvate in the cytosol. cystathionine b-lyase (EC 4.4.1.8), encoded by (Serratia_liquefaciens_S38_bc38__testmultiplegenomes.RAST.CDS.2930 or Serratia_liquefaciens_S38_bc38__testmultiplegenomes.RAST.CDS.3767) or Serratia_liquefaciens_S38_bc38__testmultiplegenomes.RAST.CDS.63.
- L-cysteine + O-Succinyl-L-homoserine => L-cystathionine + proton + Succinate in the cytosol. O-succinylhomoserine lyase (L-cysteine) (EC 2.5.1.48), encoded by Serratia_liquefaciens_S38_bc38__testmultiplegenomes.RAST.CDS.3172.
- 2-Hydroxy-3-keto-5-methylthiopentenyl-1-phosphate => 2,3-diketo-5-methylthio-1-phosphopentane in the cytosol. 2-Hydroxy-3-keto-5-methylthiopentenyl-1-phosphate isomerase, encoded by Serratia_liquefaciens_S38_bc38__testmultiplegenomes.RAST.CDS.2144.
- 2,3-diketo-5-methylthio-1-phosphopentane + Water => 1,2-Dihydroxy-5-(Methylthio)Pent-1-En-3-One + proton + hydrogenphosphate in the cytosol. Acireductone Synthase (Homo Sapiens), encoded by Serratia_liquefaciens_S38_bc38__testmultiplegenomes.RAST.CDS.2144.
- 1,2-Dihydroxy-5-(Methylthio)Pent-1-En-3-One + O2 => 2-keto-4-methylthiobutyrate + Formate + proton in the cytosol. Acireductone Dixoygenase 1 (Homo Sapiens), encoded by Serratia_liquefaciens_S38_bc38__testmultiplegenomes.RAST.CDS.2143.
- L-homoserine + Succinyl-CoA => Coenzyme A + O-Succinyl-L-homoserine in the cytosol. homoserine O-succinyltransferase (EC 2.3.1.46), encoded by Serratia_liquefaciens_S38_bc38__testmultiplegenomes.RAST.CDS.3433.
- Water + O-Succinyl-L-homoserine => 2-Oxobutanoate + proton + Ammonium + Succinate in the cytosol. O-succinylhomoserine lyase (elimination), encoded by Serratia_liquefaciens_S38_bc38__testmultiplegenomes.RAST.CDS.3172.
- L-Methionine Sulfoxide + Reduced thioredoxin => Water + L-methionine + Oxidized thioredoxin in the cytosol. L-methionine-S-oxide reductase (EC 1.8.4.13, 1.8.4.14), encoded by Serratia_liquefaciens_S38_bc38__testmultiplegenomes.RAST.CDS.4021.
- L-methionine-R-sulfoxide + Reduced thioredoxin => Water + L-methionine + Oxidized thioredoxin in the cytosol. L-methionine-R-sulfoxide reductase (EC 1.8.4.14), encoded by Serratia_liquefaciens_S38_bc38__testmultiplegenomes.RAST.CDS.791.
- glutaredoxin (reduced) + Phosphoadenosine phosphosulfate => glutaredoxin (oxidized) + 2 proton + adenosine 3,5-bismonophosphate(4-) + Sulfite in the cytosol. phosphoadenylyl-sulfate reductase (glutaredoxin) (EC 1.8.4.8), encoded by Serratia_liquefaciens_S38_bc38__testmultiplegenomes.RAST.CDS.3139 or Serratia_liquefaciens_S38_bc38__testmultiplegenomes.RAST.CDS.53 or Serratia_liquefaciens_S38_bc38__testmultiplegenomes.RAST.CDS.1352.
- Phosphoadenosine phosphosulfate + Reduced thioredoxin => 2 proton + adenosine 3,5-bismonophosphate(4-) + Sulfite + Oxidized thioredoxin in the cytosol. RE3009C, encoded by Serratia_liquefaciens_S38_bc38__testmultiplegenomes.RAST.CDS.2254 or Serratia_liquefaciens_S38_bc38__testmultiplegenomes.RAST.CDS.2874.
- Acetyl-CoA + L-serine <=> O-Acetyl-L-serine + Coenzyme A in the cytosol. serine O-acetyltransferase (EC 2.3.1.30), encoded by Serratia_liquefaciens_S38_bc38__testmultiplegenomes.RAST.CDS.4438.
- L-serine => Ammonium + Pyruvate in the cytosol. L-Serine Ammonia-Lyase Ec:4.3.1.17, encoded by (Serratia_liquefaciens_S38_bc38__testmultiplegenomes.RAST.CDS.1356 or Serratia_liquefaciens_S38_bc38__testmultiplegenomes.RAST.CDS.2983) or ((Serratia_liquefaciens_S38_bc38__testmultiplegenomes.RAST.CDS.41 or Serratia_liquefaciens_S38_bc38__testmultiplegenomes.RAST.CDS.1365) and (Serratia_liquefaciens_S38_bc38__testmultiplegenomes.RAST.CDS.41 or Serratia_liquefaciens_S38_bc38__testmultiplegenomes.RAST.CDS.1365)) or Serratia_liquefaciens_S38_bc38__testmultiplegenomes.RAST.CDS.3204.